ROS detoxification in Escherichia coli KTE82
Subsystem of AGORA2 Escherichia coli KTE82, a genome-scale metabolic model of Escherichia coli KTE82, version 2.01. It holds 3 reactions and 9 genes.

1. Superoxide Dismutase (SPODM), EC 1.15.1.1
   2 H+ + 2 superoxide → Hydrogen peroxide + O2  (cytosol)
   Genes: WGM_RS03395 or (WGM_RS15410 or WP_000007283.1) or WGM_RS15460 or WP_001297064.1 or WP_001296937.1
   KEGG R00275; MetaNetX MNXR104498

2. hydrogen peroxide reductase (thioredoxin) (THIORDXi), EC 1.11.1.7
   Hydrogen peroxide + Reduced thioredoxin → 2 H2O + Oxidized thioredoxin  (cytosol)
   Genes: WGM_RS04005
   MetaNetX MNXR84323

3. Hydrogen-Peroxide:Hydrogen-Peroxide Oxidoreductase Ec:1.11.1.6 (r0010)
   2 Hydrogen peroxide → 2 H2O + O2  (cytosol)
   Genes: (WGM_RS03215 or WGM_RS15030) or (WGM_RS03215 or WGM_RS15030)
   MetaNetX MNXR1045

Genes: WGM_RS03395, WGM_RS15410, WP_000007283.1, WGM_RS15460, WP_001297064.1, WP_001296937.1, WGM_RS04005, WGM_RS03215, WGM_RS15030